Folate Metabolism in an organism or community that the file does not name
Subsystem of iMA945 (opencobra/m_model_collection), a genome-scale metabolic model of an organism or community that the file does not name. It holds 7 reactions.
The model file names no subsystems; reactions are grouped by the subsystem or pathway that their identifiers have in BiGG, VMH, KEGG or MetaCyc, so a group may be only a fragment of its pathway.

reaction | equation | compartment | EC | gene rule | PMID
DHNPA2: dihydroneopterin aldolase | dhnpt -> gcald + 6hmhpt | cytoplasm | - | - | -
GCALDD: Glycolaldehyde dehydrogenase | gcald + h2o + nad -> glyclt + 2 h + nadh | cytoplasm | 1.2.1.21 | - | -
FTHFD: formyltetrahydrofolate deformylase | h2o + 10fthf -> h + for + thf | cytoplasm | 3.5.1.10 | - | -
GLYCL: Glycine Cleavage System | thf + nad + gly -> mlthf + co2 + nadh + nh4 | cytoplasm | 1.4.4.2, 1.8.1.4, 2.1.2.10 | - | -
MTHFD: methylenetetrahydrofolate dehydrogenase (NADP) | mlthf + nadp <-> nadph + methf | cytoplasm | 1.5.1.5 | - | -
MTHFC: methenyltetrahydrofolate cyclohydrolase | h2o + methf <-> h + 10fthf | cytoplasm | 1.5.1.15, 3.5.4.9 | - | -
MTHFR2: 5,10-methylenetetrahydrofolate reductase (NADH) | mlthf + 2 h + nadh -> 5mthf + nad | cytoplasm | 1.5.1.20 | - | -